AGORA2 Salmonella enterica subsp enterica serovar Stanley str 06 0538: Exchange/demand reaction
Organism: Salmonella enterica subsp enterica serovar Stanley str 06 0538
227 reactions and 110 genes.

1. Demand for ATP, Cytosolic (DM_atp_c_)
   ATP + Water → ADP + proton + hydrogenphosphate  (cytosol)

2. DNA replication (dreplication)
   → DNA replication  (cytosol)
   Genes: unknown genes and L096_RS0120530 and (L096_RS0107610 or WP_023204446.1) and unknown gene and L096_RS0104885 and unknown gene and (WP_024154485.1 or L096_RS0103085) and unknown gene and L096_RS0105795 and L096_RS0104260 and unknown gene and (WP_024154763.1 or WP_000918865.1 or L096_RS0115715) and unknown gene and L096_RS0103500 and L096_RS0115860 and L096_RS0106920 and L096_RS0119410 and (WP_024154617.1 or L096_RS0110725) and unknown genes and (WP_000059093.1 or L096_RS0105800) and L096_RS0115895

3. Protein biosynthesis (pbiosynthesis)
   → Protein biosynthesis  (cytosol)
   Genes: L096_RS0100130 and L096_RS0103125 and L096_RS0115250 and L096_RS0103200 and L096_RS0111935 and L096_RS0104285 and L096_RS0103115 and L096_RS0103225 and L096_RS0109310 and L096_RS0116590 and L096_RS0103120 and L096_RS0119880 and L096_RS0108730 and L096_RS0115045 and L096_RS0107110 and L096_RS0113750 and L096_RS0103190 and L096_RS0120580 and L096_RS0104875 and (L096_RS0122180 or L096_RS0114980) and L096_RS0103195 and L096_RS0103165 and L096_RS0114115 and unknown gene and L096_RS0103210 and L096_RS0104185 and L096_RS0108745 and L096_RS0101245 and L096_RS0121695 and unknown gene and L096_RS0121705 and L096_RS0108720 and L096_RS0122850 and L096_RS0119345 and L096_RS0108145 and L096_RS0101255 and L096_RS0103205 and L096_RS0117710 and L096_RS0107115 and unknown gene and L096_RS0111975 and L096_RS0103175 and L096_RS0122865 and L096_RS0121295 and L096_RS0113745 and L096_RS0100115 and (WP_001727352.1 or L096_RS0103280) and L096_RS0114110 and L096_RS0105805 and L096_RS0103110 and L096_RS0115255 and L096_RS0103140 and L096_RS0103170 and L096_RS0103245 and L096_RS0115040 and L096_RS0103150 and L096_RS0101250 and L096_RS0103235 and L096_RS0103230 and L096_RS0121485 and L096_RS0105395 and L096_RS0103160 and L096_RS0103130 and L096_RS0108735 and unknown gene and (L096_RS0103220 or L096_RS0102710) and L096_RS0121710 and L096_RS0122035 and L096_RS0103180 and L096_RS0103155 and L096_RS0115355 and L096_RS0108740 and L096_RS0115720 and L096_RS0103135 and L096_RS0103185 and (L096_RS0102705 or L096_RS0106925) and L096_RS0103145

4. RNA transcription (rtranscription)
   → RNA transcription  (cytosol)
   Genes: (WP_000239725.1 or L096_RS0105810) and L096_RS0103240 and (WP_001031038.1 or L096_RS0115335) and L096_RS0119160 and L096_RS0100930 and unknown gene and (L096_RS0115710 or WP_001120159.1) and L096_RS0101265 and unknown gene and L096_RS0100120 and L096_RS0115745 and unknown gene and L096_RS0101260

Boundary reactions, cytosol, leaves the system: 4-Hydroxy-benzyl alcohol; 5-deoxyribose; 5-Methylthio-D-ribose; S-Adenosyl-4-methylthio-2-oxobutanoate; Hydroquinone; Sodium; Biotin; 5-Deoxyadenosine; [ThiS protein].

Boundary reactions, cytosol, both ways: 4,5-dihydroxy-2,3-pentanedione; Produced biomass; Peptidoglycan polymer (n-1 subunits); 5,6-Dimethylbenzimidazole; Sulfur; Thiocarboxy-[ThiS protein].

Boundary reactions, extracellular space, both ways: (S)-propane-1,2-diol; 1,5-Diaminopentane; 2-Dehydro-3-deoxy-D-gluconate; 2-Demethylmenaquinone 8; (3,4-dihydroxyphenyl)acetate; L-dopa; 3-Hydroxyphenylacetate; 4-Aminobutanoate; (4-hydroxyphenyl)acetaldehyde; 5-Aminosalicylic Acid (Mesalamine); 5-Fluorouracil; 7-Aminoclonazepam; chenodeoxycholate; Acetate; N-Acetyl-5-Aminosalicylic Acid; N-acetyl-D-glucosamine; N-Acetylisoniazid; N-acetylneuraminate; Adenine; Adenosine; Adenosylcobalamin; 2-Oxoglutarate; D-alanine; L-alanine; L-alanyl-L-aspartate; L-alanyl-L-glutamine; L-alanyl-L-glutamate; L-alanylglycine; L-alanyl-L-histidine; L-alanyl-L-leucine; L-alanyl-L-threonine; Allantoin; 7-Amino Nitrozepam; D-Arabinose; L-arabinose; Arabinotriose; Arbutin; L-arginine; L-aspartate; (R)-3-hydroxybutyrate; benzoate; Benzamide; calcium(2+); Cob(I)alamin; Cob(II)alamin; Cadmium; L-cysteinylglycine; Chloramphenicol; Cholate; Citrate; Chloride; Carbon dioxide; Co2+; L-Carnitine; cytosine; crotonobetaine; Cu2+; L-cysteine; Cytidine; Clonazepam; 2-deoxyadenosine; deoxycholic acid; Deoxycytidine; Gemcitabine; 2,2-Difluorodeoxyuridine; glycochenodeoxycholate; Deoxyguanosine; 5,6-Dihydro-5-fluorouracil; Deoxyinosine; Dimethyl sulfide; Dimethyl sulfoxide; Dopamine; 2-deoxy-D-ribose; Deoxyuridine; Ethanolamine; 5-Fluorocytosine; Fe2+; Fe3+; Ferrichrome; Formate; D-Fructose; L-Fucose 1-phosphate; L-fucose; Fumarate; D-Glucose 6-phosphate; D-Galactose; D-Galactarate; D-Galactonate; galactitol; D-Galacturonate; D-Glucosamine; gamma-butyrobetaine; glycocholate; D-glucose; D-gluconate; D-glucarate(2-); D-glucuronate; L-glutamine; L-glutamate; Glycine; Glycyl-L-asparagine; Glycyl-L-aspartate; glycine betaine; Glycerol; Glycerol 3-phosphate; Gly-Cys; Glycyl-L-glutamine; Glycyl-L-glutamate; Glycylleucine; Glycyl-L-methionine; Glycylphenylalanine; Glycylproline; Glycyl-L-tyrosine; Guanosine; proton; Water; Hydrogen sulfide; Hexadecanoate (n-C16:0); Hg2+; L-histidine; Hypoxanthine; L-Idonate; L-isoleucine; Inosine; Isoniazid; potassium; D-lactate; L-lactate; L-leucine; L-lysine; L-malate; Maltose; Maltohexaose; maltotriose; D-Mannose; D-Mannose 6-phosphate; mannotriose (beta-1,4); Melibiose; methanol; D-Methionine; L-methionine; L-methionyl-L-alanine; L-methionine-R-sulfoxide; L-Methionine Sulfoxide; magnesium; Mn2+; D-Mannitol; Menaquinone 8; Sodium; Nitrosochloramphenicol.

Boundary reactions, extracellular space, both ways: Ammonium; nickel; NMN; Nitrite; Nitrate; Nitrazepam, Benzalin, Neozepam; O2; Oxaloacetate; octadecanoate (n-C18:0); Ornithine; oxalate(2-); Lead; p-Cresol; L-phenylalanine; Protoheme; hydrogenphosphate; Pimelate; (R)-Pantothenate; Propionate; Diphosphate; Phenylpropanoate; L-proline; Putrescine; Pyruvate; D-ribose; L-Rhamnose; Salicin; D-glucitol; selenate; selenite; D-serine; L-serine; Siroheme; sulfate; Spermidine; Succinate; Sucrose; Taurine; taurocholate; taurochenodeoxycholate; Taurodeoxycholic acid; Thiamin; L-threonine; Thymidine; trimethylamine; Trimethylamine N-oxide; Trehalose; L-tryptophan; thiosulfate(2-); tetradecanoate (n-C14:0); L-tyrosine; uracil; Uridine; L-valine; Xanthine; xanthosine; aldehydo-D-xylose; Zinc.